Nitrotoluene degradation - Francisella tularensis subsp. novicida DPG 3A-IS
KEGG pathway fty00633
Organism: Francisella tularensis subsp. novicida DPG 3A-IS (Prokaryotes > Bacteria > other Gammaproteobacteria > Francisella)
Projected from a reference pathway through KEGG orthologs, so not all of it need apply to this organism.
Class: Metabolism > Xenobiotics biodegradation and metabolism

Reactions:
* Trinitrotoluene => 4-Hydroxylamino-2,6-dinitrotoluene. Trinitrotoluene + 2 NADPH + 2 H+ <=> 4-Hydroxylamino-2,6-dinitrotoluene + 2 NADP+ + H2O (R08014, EC 1.-.-.-). Catalysed by nitroreductase / dihydropteridine reductase: CH70_1869.
* Trinitrotoluene => 4-Hydroxylamino-2,6-dinitrotoluene. Trinitrotoluene + 2 NADH + 2 H+ <=> 4-Hydroxylamino-2,6-dinitrotoluene + 2 NAD+ + H2O (R08017, EC 1.-.-.-). Catalysed by nitroreductase / dihydropteridine reductase: CH70_1869.
* Trinitrotoluene => 2-Hydroxylamino-4,6-dinitrotoluene. Trinitrotoluene + 2 NADH + 2 H+ <=> 2-Hydroxylamino-4,6-dinitrotoluene + 2 NAD+ + H2O (R08042, EC 1.-.-.-). Catalysed by nitroreductase / dihydropteridine reductase: CH70_1869.
